Glycosylphosphatidylinositol (gpi)-anchor biosynthesis in Saccharomyces cerevisiae S288C
Subsystem of The Consensus Genome-Scale Metabolic Model of Yeast (hongzhonglu/digital_cell_course), a genome-scale metabolic model of Saccharomyces cerevisiae S288C. It holds 4 reactions and 5 genes.

1. GPI-anchor assembly, step 2, EC 3.5.1.89
   6-(N-acetyl-alpha-D-glucosaminyl)-1-phosphatidyl-1D-myo-inositol + H2O <=> 6-(alpha-D-glucosaminyl)-1-phosphatidyl-1D-myo-inositol + acetate + H+  (endoplasmic reticulum)
   Genes: GPI12 [YMR281W]
   Evidence: PMID 10085243
   Note: alternative MetaNetX ID MNXR95258 (PR #220) | KEGG ID curated (PR #220)

2. GPI-anchor assembly, step 6, EC 2.-.-.-
   6-O-[alpha-D-mannosyl-(1->4)-alpha-D-glucosaminyl]-O-acyl-1-phosphatidyl-1D-myo-inositol + phosphatidylethanolamine backbone <=> 6-O-{2-O-[(2-aminoethyl)phosphoryl]-alpha-D-mannosyl-(1->4)-alpha-D-glucosaminyl}-O-acyl-1-phosphatidyl-1D-myo-inositol  (endoplasmic reticulum)
   Genes: MCD4 [YKL165C]
   Evidence: PMID 11102867

3. GPI-anchor assembly, step 7, EC 2.4.1.-
   6-O-{2-O-[(2-aminoethyl)phosphoryl]-alpha-D-mannosyl-(1->4)-alpha-D-glucosaminyl}-O-acyl-1-phosphatidyl-1D-myo-inositol + dolichyl D-mannosyl phosphate <=> 6-O-{alpha-D-mannosyl-(1->6)-2-O-[(2-aminoethyl)phosphoryl]-alpha-D-mannosyl-(1->4)-alpha-D-glucosaminyl}-O-acyl-1-phosphatidyl-1D-myo-inositol + dolichyl phosphate  (endoplasmic reticulum)
   Genes: GPI18 [YBR004C]
   Evidence: PMID 15623507

4. GPI-anchor assembly, step 9, EC 2.-.-.-
   6-O-{alpha-D-mannosyl-(1->2)-alpha-D-mannosyl-(1->6)-2-O-[(2-aminoethyl)phosphoryl]-alpha-D-mannosyl-(1->4)-alpha-D-glucosaminyl}-O-acyl-1-phosphatidyl-1D-myo-inositol + phosphatidylethanolamine backbone <=> 6-[6-(2-aminoethylphosphoryl)-alpha-mannosyl-(1->6)-2-(2-aminoethylphosphoryl)-alpha-mannosyl-(1->6)-alpha-2-(2-aminoethylphosphoryl)mannosyl-(1->4)-alpha-glucosaminyl]-O-acyl-1-phosphatidyl-1D-myo-inositol + diglyceride backbone  (endoplasmic reticulum)
   Genes: GPI11 [YDR302W] or GPI13 [YLL031C]
   Evidence: PMID 10793139